AGORA 1.03 Parasutterella excrementihominis YIT 11859: Tyrosine metabolism
Organism: Parasutterella excrementihominis YIT 11859
4 reactions and 4 genes.

1. 3, 4-Dihydroxyphenylethyleneglycol:NAD+ Oxidoreductase, EC 1.1.1.1
   3,4-Dihydroxymandelaldehyde + H+ + NADH <-> 3,4-Dihydroxyphenylethyleneglycol + NAD+  (cytosol)
   Genes: g.3277.peg.2377

2. prephenate dehydrogenase, EC 1.3.1.12
   NAD+ + Prephenate -> 3-(4-hydroxyphenyl)pyruvate + CO2 + NADH  (cytosol)
   Genes: 762966.3.peg.245

3. Tyrosine Transaminase, EC 2.6.1.1, 2.6.1.5, 2.6.1.57
   2-Oxoglutarate + L-tyrosine <-> 3-(4-hydroxyphenyl)pyruvate + L-glutamate(1-)  (cytosol)
   Genes: g.3277.peg.417

4. PrephenateNADP+ oxidoreductase(decarboxylating), EC 1.3.1.13
   NADP+ + Prephenate -> 3-(4-hydroxyphenyl)pyruvate + CO2 + NADPH  (cytosol)
   Genes: g.3277.peg.1553